AGORA2 Escherichia coli PA14: Galactose metabolism
Organism: Escherichia coli PA14
8 reactions and 9 genes.

- Galactitol 1-phosphate + NAD+ <=> H+ + NADH + D-Tagatose 6-phosphate in the cytosol. Galactitol-1-phosphate dehydrogenase (EC 1.1.1.251), encoded by ECPA14_RS16000.
- H2O + Lactose => D-Galactose + D-glucose in the cytosol. b-galactosidase (EC 3.2.1.23), encoded by ECPA14_RS03040.
- ATP + D-Galactose => ADP + D-galactopyranose 1-phosphate + H+ in the cytosol. Galactokinase (EC 2.7.1.6), encoded by ECPA14_RS05130.
- D-galactopyranose 1-phosphate + H+ + UTP <=> Diphosphate + UDP-D-galactose(2-) in the cytosol. Galactose-1-Phosphate Uridylyltransferase (EC 2.7.7.10, 2.7.7.64), encoded by ECPA14_RS05135.
- UDPglucose <=> UDP-D-galactose(2-) in the cytosol. UDPglucose 4-Epimerase (EC 5.1.3.2), encoded by ECPA14_RS15770 or ECPA14_RS05140.
- D-galactopyranose 1-phosphate + UDPglucose <=> D-Glucose 1-phosphate + UDP-D-galactose(2-) in the cytosol. UDPglucose-Hexose-1-Phosphate Uridylyltransferase (EC 2.7.7.12), no gene assigned.
- D-Glucose 1-phosphate + H+ + UTP <=> Diphosphate + UDPglucose in the cytosol. UTP-Glucose-1-Phosphate Uridylyltransferase (EC 2.7.7.9), encoded by ECPA14_RS15765 or ECPA14_RS09950.
- D-Tagatose 1,6-biphosphate <=> Dihydroxyacetone phosphate + Glyceraldehyde 3-phosphate in the cytosol. Tagatose-bisphosphate aldolase (EC 4.1.2.40), encoded by ECPA14_RS22315.